L_lactis_3A (DriesClose/Validation-PaRMMoSaHN): xyloglucan degradation II (exoglucanase)
Organism: an organism or community that the file does not name
14 reactions and 1 gene.

reaction | equation | compartment | EC | gene rule | PMID
rxn01228_c0: glycosyl hydrolase family 35 protein | H2O + Lactose-6-phosphate -> Phosphate + LACT | cytosol | 3.2.1.23 | EABAIN_11015 | -
rxn00816_c0: Lactose galactohydrolase | H2O + LACT -> D-Glucose + Galactose | cytosol | 3.2.1.23 | EABAIN_11015 | -
rxn15230_c0: Lactose galactohydrolase | H2O + LACT -> Galactose + ALPHA-D-GLUCOSE | cytosol | 3.2.1.23 | EABAIN_11015 | -
rxn02409_c0: beta-D-Galactosyl-1,4-beta-D-glucosylceramide galactohydrolase | H2O + LacCer -> beta D-Galactose + Glucocerebroside | cytosol | 3.2.1.23 | EABAIN_11015 | -
rxn03273_c0: 3-Ketolactose galactohydrolase | H2O + 3-Ketolactose -> beta-D-Glucose + 3-Keto-beta-D-galactose | cytosol | 3.2.1.23 | EABAIN_11015 | -
rxn03462_c0: Gal-beta1->3GalNAc-beta1->4Gal-beta1->4Glc-beta1->1'Cer galactohydrolase | H2O + GA1 -> Galactose + GA2 | cytosol | 3.2.1.23 | EABAIN_11015 | -
rxn06751_c0: glycosyl hydrolase family 35 protein | H2O + GM1 <-> Galactose + GM2 | cytosol | 3.2.1.23 | EABAIN_11015 | -
rxn11567_c0: beta-D-Galactosyl-1,4-beta-D-glucosylceramide galactohydrolase | H2O + LacCer -> Galactose + Glucocerebroside | cytosol | 3.2.1.23 | EABAIN_11015 | -
rxn11612_c0: D-Galactosyl-N-acetyl-D-galactosaminyl-(N-acetylneuraminyl)-D- galactosyl-D-glucosylceramide galactohydrolase | H2O + GM1 -> Galactose + GM2 | cytosol | 3.2.1.23 | EABAIN_11015 | -
rxn15402_c0: R06099 | H2O + LacCer -> Glucocerebroside + alpha-D-Galactose | cytosol | 3.2.1.23 | EABAIN_11015 | -
rxn15483_c0: D-Galactosyl-N-acetyl-D-galactosaminyl-(N-acetylneuraminyl)-D- galactosyl-D-glucosylceramide galactohydrolase | H2O + GM1 -> beta D-Galactose + GM2 | cytosol | 3.2.1.23 | EABAIN_11015 | -
rxn15484_c0: D-Galactosyl-N-acetyl-D-galactosaminyl-(N-acetylneuraminyl)-D- galactosyl-D-glucosylceramide galactohydrolase | H2O + GM1 -> GM2 + alpha-D-Galactose | cytosol | 3.2.1.23 | EABAIN_11015 | -
rxn15513_c0: Gal-beta1->3GalNAc-beta1->4Gal-beta1->4Glc-beta1->1'Cer galactohydrolase | H2O + GA1 -> beta D-Galactose + GA2 | cytosol | 3.2.1.23 | EABAIN_11015 | -
rxn15514_c0: Gal-beta1->3GalNAc-beta1->4Gal-beta1->4Glc-beta1->1'Cer galactohydrolase | H2O + GA1 -> GA2 + alpha-D-Galactose | cytosol | 3.2.1.23 | EABAIN_11015 | -